# Bacterial secretion system - Bibersteinia trehalosi USDA-ARS-USMARC-190
KEGG pathway btra03070
Organism: Bibersteinia trehalosi USDA-ARS-USMARC-190 (Prokaryotes > Bacteria > other Gammaproteobacteria > Bibersteinia)
Derived from the reference map by orthology, which does not show that the pathway is active here.
Class: Environmental Information Processing > Membrane transport

[Genes]
F544_16670: RTX-III toxin determinant D [K11003]
F544_16680: Alpha-hemolysin translocation ATP-binding protein HlyB [K11004]
F544_15820: Protein translocase subunit SecD [K03072]
F544_15830: SecF [K03074]
F544_22650: Preprotein translocase SecE subunit [K03073]
F544_10040: Preprotein translocase subunit SecG [K03075]
F544_20050: Protein translocase subunit SecY [K03076]
F544_15810: UPF0092 membrane protein [K03210]
F544_19400: Inner membrane protein oxaA [K03217]
F544_15380: Protein translocase subunit SecA [K03070; EC 7.4.2.8]
F544_19650: Cell division protein FtsY-like protein [K03110]
F544_5400: Protein-export protein secB [K03071]
F544_23030: Signal recognition particle protein [K03106; EC 3.6.5.4]
F544_21660: Sec-independent protein translocase protein TatA [K03116]
F544_21650: Sec-independent protein translocase protein TatB [K03117]
F544_21640: Sec-independent protein translocase protein TatC [K03118]
